BiGGr 562_46747: Reactions with no subsystem (part 3 of 4)
Organism: Escherichia coli (genome 562.46747)
578 reactions and 253 genes.

reaction | equation | compartment | EC | gene rule | PMID
__Ecoli_panGEMs__O16GLCT1: Glucosyltransferase I (LPS O16 antigen biosynthesis) | O-acetyl-rhamanosyl-N-acetylglucosamyl-undecaprenyl diphosphate + UDP-alpha-D-glucose(2-) => Glucosyl-O-acetyl-rhamanosyl-N-acetylglucosamyl-undecaprenyl diphosphate + hydron + UDP(3-) | cytosol | - | GAP | -
__Ecoli_panGEMs__O16GALFT: Galactofuranosyltransferase (LPS O16 antigen biosynthesis) | Glucosyl-O-acetyl-rhamanosyl-N-acetylglucosamyl-undecaprenyl diphosphate + UDP-alpha-D-galactofuranose(2-) => Galactofuranosyl-glucosyl-O-acetyl-rhamanosyl-N-acetylglucosamyl-undecaprenyl diphosphate + hydron + UDP(3-) | cytosol | - | GAP | -
__Ecoli_panGEMs__O16GLCT2: Glucosyltransferase II (LPS O16 antigen biosynthesis) | Galactofuranosyl-glucosyl-O-acetyl-rhamanosyl-N-acetylglucosamyl-undecaprenyl diphosphate + UDP-alpha-D-glucose(2-) => hydron + O16 antigen undecaprenyl diphosphate + UDP(3-) | cytosol | - | - | -
__Ecoli_panGEMs__PUACGAMS: Poly-?-1,6-N-acetyl-D-glucosamine synthase | Poly-?-1,6-N-acetyl-D-glucosamine + UDP(3-) <=> UDP-N-acetyl-alpha-D-glucosamine(2-) | cytosol | - | ELIBEJHI_03417 and ELIBEJHI_03416 | -
__Ecoli_panGEMs__APH140: Acylphosphatase (C14:0) | H2O + Tetradecanoyl-phosphate (n-C14:0) => 2 hydron + phosphate + tetradecanoate | cytosol | - | ELIBEJHI_03701 | -
__Ecoli_panGEMs__2AGPEAT140: 2-acyl-glycerophospho-ethanolamine acyltransferase (n-C14:0) | PE(0:0/14:0) + ATP(4-) + tetradecanoate => adenosine 5'-monophosphate(2-) + Phosphatidylethanolamine (ditetradecanoyl, n-C14:0) + diphosphate(3-) | cytosol | - | ELIBEJHI_00993 | -
__Ecoli_panGEMs__2AGPGAT140: 2-acyl-glycerophospho-glycerol acyltransferase (n-C14:0) | 2-Acyl-sn-glycero-3-phosphoglycerol (n-C14:0) + ATP(4-) + tetradecanoate => adenosine 5'-monophosphate(2-) + Phosphatidylglycerol (ditetradecanoyl, n-C14:0) + diphosphate(3-) | cytosol | - | ELIBEJHI_00993 | -
__Ecoli_panGEMs__LPLIPAL2ATG140: Lysophospholipase L2 (acyltransferase, 2-acyl-glycerophosphoglycerol, n-C14:0) | 2-Acyl-sn-glycero-3-phosphoglycerol (n-C14:0) + Phosphatidylglycerol (ditetradecanoyl, n-C14:0) => Acyl phosphatidylglycerol (n-C14:0) + sn-glycero-3-phosphoglycerol(1-) | cytosol | - | ELIBEJHI_05341 | -
__Ecoli_panGEMs__LPLIPAL2ATE140: Lysophospholipase L2 (acyltransferase, 2-acyl-glycerophosphoethanolamine, n-C14:0) | PE(0:0/14:0) + Phosphatidylglycerol (ditetradecanoyl, n-C14:0) => Acyl phosphatidylglycerol (n-C14:0) + glycerophosphatidylethanolamine | cytosol | - | ELIBEJHI_05341 | -
__Ecoli_panGEMs__SCYSDS: SUF Cysteine desulfuration | L-cysteine zwitterion + SufSE sulfur acceptor complex => L-alanine + SufSE with bound sulfur | cytosol | - | ELIBEJHI_02319 and ELIBEJHI_02320 | -
__Ecoli_panGEMs__FECRMR1: Ferrichrome reductase | FADH2(2-) + 2 Ferrichrome => FAD + 2 iron(2+) + 2 Ferrichrome minus Fe(III) + 2 hydron | cytosol | - | - | -
__Ecoli_panGEMs__ARBTNR1: Aerobactin reductase | 2 Aerobactin + FADH2(2-) => 2 aerobactinate(3-) + FAD + 2 iron(2+) + 2 hydron | cytosol | - | - | -
__Ecoli_panGEMs__FEOXAMR1: Ferroxamine reductase | FADH2(2-) + 2 Generic ferrioxamine-Fe-III => FAD + 2 iron(2+) + 2 Ferroxamine minus Fe(3) + 2 hydron | cytosol | - | ELIBEJHI_04794 | -
__Ecoli_panGEMs__FE3HOXR1: Fe(III)hydroxamate reductase | FADH2(2-) + 2 Fe(III)hydroxamate => FAD + 2 iron(2+) + 2 Fe(III)hydoxamate, unloaded + 2 hydron | cytosol | - | - | -
__Ecoli_panGEMs__CPGNR1: Coprogen(Fe(III)) reductase | 2 Coprogen + FADH2(2-) => 2 Coprogen unloaded (no Fe(III)) + FAD + 2 iron(2+) + 2 hydron | cytosol | - | - | -
__Ecoli_panGEMs__ACOAD7f: Acyl-CoA dehydrogenase (hexadecanoyl-CoA) | FAD + palmitoyl-CoA(4-) <=> FADH2(2-) + (E)-hexadec-2-enoyl-CoA(4-) | cytosol | - | ELIBEJHI_04510 | -
__Ecoli_panGEMs__ACOAD8f: Acyl-CoA dehydrogenase (octadecanoyl-CoA) | FAD + stearoyl-CoA(4-) <=> FADH2(2-) + trans-2-octadecenoyl-CoA(4-) | cytosol | - | ELIBEJHI_04510 | -
__Ecoli_panGEMs__ACOAD5f: Acyl-CoA dehydrogenase (dodecanoyl-CoA) | lauroyl-CoA(4-) + FAD <=> trans-dodec-2-enoyl-CoA(4-) + FADH2(2-) | cytosol | - | ELIBEJHI_04510 | -
__Ecoli_panGEMs__ACOAD3f: Acyl-CoA dehydrogenase (octanoyl-CoA) | FAD + octanoyl-CoA(4-) <=> FADH2(2-) + trans-oct-2-enoyl-CoA(4-) | cytosol | - | ELIBEJHI_04510 | -
__Ecoli_panGEMs__ACOAD2f: Acyl-CoA dehydrogenase (hexanoyl-CoA) | FAD + hexanoyl-CoA(4-) <=> FADH2(2-) + trans-hex-2-enoyl-CoA(4-) | cytosol | - | ELIBEJHI_04510 | -
__Ecoli_panGEMs__ACOAD4f: Acyl-CoA dehydrogenase (decanoyl-CoA) | decanoyl-CoA(4-) + FAD <=> trans-dec-2-enoyl-CoA(4-) + FADH2(2-) | cytosol | - | ELIBEJHI_04510 | -
__Ecoli_panGEMs__ACOAD6f: Acyl-CoA dehydrogenase (tetradecanoyl-CoA) | FAD + myristoyl-CoA(4-) <=> FADH2(2-) + trans-tetradec-2-enoyl-CoA(4-) | cytosol | - | ELIBEJHI_04510 | -
__Ecoli_panGEMs__ACOAD1fr: Acyl-CoA dehydrogenase (butanoyl-CoA) | crotonoyl-CoA(4-) + FADH2(2-) => butyryl-CoA(4-) + FAD | cytosol | - | ELIBEJHI_02304 | -
__Ecoli_panGEMs__ACOAD1fr:2: Acyl-CoA dehydrogenase (butanoyl-CoA) | butyryl-CoA(4-) + FAD => crotonoyl-CoA(4-) + FADH2(2-) | cytosol | - | ELIBEJHI_04510 | -
__Ecoli_panGEMs__APH180: Acylphosphatase (C18:0) | H2O + Octadecanoyl-phosphate (n-C18:0) => 2 hydron + octadecanoate + phosphate | cytosol | - | ELIBEJHI_03701 | -
__Ecoli_panGEMs__2AGPGAT180: 2-acyl-glycerophospho-glycerol acyltransferase (n-C18:0) | 2-Acyl-sn-glycero-3-phosphoglycerol (n-C18:0) + ATP(4-) + octadecanoate => adenosine 5'-monophosphate(2-) + Phosphatidylglycerol (dioctadecanoyl, n-C18:0) + diphosphate(3-) | cytosol | - | ELIBEJHI_00993 | -
__Ecoli_panGEMs__PGSA141: Phosphatidylglycerol synthase (n-C14:1) | CDP-1,2-ditetradec-7-enoylglycerol + sn-glycerol 3-phosphate(2-) => cytidine 5'-monophosphate(2-) + hydron + Phosphatidylglycerophosphate (ditetradec-7-enoyl, n-C14:1) | cytosol | - | ELIBEJHI_02053 | -
__Ecoli_panGEMs__PGPP141: Phosphatidylglycerol phosphate phosphatase (n-C14:1) | H2O + Phosphatidylglycerophosphate (ditetradec-7-enoyl, n-C14:1) => Phosphatidylglycerol (ditetradec-7-enoyl, n-C14:1) + phosphate | cytosol | - | ELIBEJHI_04295 or ELIBEJHI_02863 | -
__Ecoli_panGEMs__PSSA141: Phosphatidylserine syntase (n-C14:1) | CDP-1,2-ditetradec-7-enoylglycerol + L-serine => cytidine 5'-monophosphate(2-) + hydron + Phosphatidylserine (ditetradec-7-enoyl, n-C14:1) | cytosol | - | ELIBEJHI_01248 | -
__Ecoli_panGEMs__PSSA180: Phosphatidylserine syntase (n-C18:0) | CDP-1,2-dioctadecanoylglycerol + L-serine => cytidine 5'-monophosphate(2-) + hydron + Phosphatidylserine (dioctadecanoyl, n-C18:0) | cytosol | - | ELIBEJHI_01248 | -
__Ecoli_panGEMs__CDAPPA180: CDP-Diacylglycerol pyrophostatase (n-C18:0) | CDP-1,2-dioctadecanoylglycerol + H2O => cytidine 5'-monophosphate(2-) + 2 hydron + 1,2-dioctadecanoyl-sn-glycerol 3-phosphate | cytosol | - | ELIBEJHI_05243 | -
__Ecoli_panGEMs__PAPA180: Phosphatidate phosphatase (n-C18:0) | H2O + 1,2-dioctadecanoyl-sn-glycerol 3-phosphate => 1,2-dioctadecanoyl-sn-glycerol + phosphate | cytosol | - | ELIBEJHI_02863 | -
__Ecoli_panGEMs__DAGK180: Diacylglycerol kinase (n-C18:0) | 1,2-dioctadecanoyl-sn-glycerol + ATP(4-) => ADP(3-) + hydron + 1,2-dioctadecanoyl-sn-glycerol 3-phosphate | cytosol | - | ELIBEJHI_05103 | -
__Ecoli_panGEMs__CDAPPA140: CDP-Diacylglycerol pyrophostatase (n-C14:0) | CDP-1,2-ditetradecanoylglycerol + H2O => cytidine 5'-monophosphate(2-) + 2 hydron + 1,2-dimyrsitoylphosphatidate(2-) | cytosol | - | ELIBEJHI_05243 | -
__Ecoli_panGEMs__PGSA140: Phosphatidylglycerol synthase (n-C14:0) | CDP-1,2-ditetradecanoylglycerol + sn-glycerol 3-phosphate(2-) => cytidine 5'-monophosphate(2-) + hydron + Phosphatidylglycerophosphate (ditetradecanoyl, n-C14:0) | cytosol | - | ELIBEJHI_02053 | -
__Ecoli_panGEMs__PGPP140: Phosphatidylglycerol phosphate phosphatase (n-C14:0) | H2O + Phosphatidylglycerophosphate (ditetradecanoyl, n-C14:0) => Phosphatidylglycerol (ditetradecanoyl, n-C14:0) + phosphate | cytosol | - | ELIBEJHI_04295 or ELIBEJHI_02863 | -
__Ecoli_panGEMs__LPADSS: Lipid A disaccaride synthase | lipid X(2-) + UDP-2,3-bis(3-hydroxytetradecanoyl)glucosamine => hydron + 2,3,2',3'-tetrakis(3-hydroxytetradecanoyl)-alpha-D-glucosaminyl-1,6-beta-D-glucosamine 1-phosphate(2-) + UDP(3-) | cytosol | - | ELIBEJHI_04579 | -
__Ecoli_panGEMs__3HAD140: 3-hydroxyacyl-[acyl-carrier-protein] dehydratase (n-C14:0) | (R)-3-Hydroxytetradecanoyl-[acyl-carrier protein] => H2O + Trans-Tetradec-2-enoyl-[acyl-carrier protein] | cytosol | - | ELIBEJHI_03715 or ELIBEJHI_04581 | -
__Ecoli_panGEMs__PGSA181: Phosphatidylglycerol synthase (n-C18:1) | CDP-1,2-dioctadec-11-enoylglycerol + sn-glycerol 3-phosphate(2-) => cytidine 5'-monophosphate(2-) + hydron + Phosphatidylglycerophosphate (dioctadec-11-enoyl, n-C18:1) | cytosol | - | ELIBEJHI_02053 | -
__Ecoli_panGEMs__PGPP181: Phosphatidylglycerol phosphate phosphatase (n-C18:1) | H2O + Phosphatidylglycerophosphate (dioctadec-11-enoyl, n-C18:1) => Phosphatidylglycerol (dioctadec-11-enoyl, n-C18:1) + phosphate | cytosol | - | ELIBEJHI_02863 or ELIBEJHI_04295 | -
__Ecoli_panGEMs__LPLIPAL2ATG181: Lysophospholipase L2 (acyltransferase, 2-acyl-glycerophosphoglycerol, n-C18:1) | 2-Acyl-sn-glycero-3-phosphoglycerol (n-C18:1) + Phosphatidylglycerol (dioctadec-11-enoyl, n-C18:1) => Acyl phosphatidylglycerol (n-C18:1) + sn-glycero-3-phosphoglycerol(1-) | cytosol | - | ELIBEJHI_05341 | -
__Ecoli_panGEMs__LPLIPAL2ATE181: Lysophospholipase L2 (acyltransferase, 2-acyl-glycerophosphoethanolamine, n-C18:1) | 2-Acyl-sn-glycero-3-phosphoethanolamine (n-C18:1) + Phosphatidylglycerol (dioctadec-11-enoyl, n-C18:1) => Acyl phosphatidylglycerol (n-C18:1) + glycerophosphatidylethanolamine | cytosol | - | ELIBEJHI_05341 | -
__Ecoli_panGEMs__CFAS180G: Cyclopropane fatty acid synthase (Phosphatidylglycerol, n-C18:0) | 2 (S)-S-adenosyl-L-methionine + Phosphatidylglycerol (dioctadec-11-enoyl, n-C18:1) => 2 S-adenosyl-L-homocysteine zwitterion + Cyclopropane phosphatidylglycerol (dioctadec-11,12-cyclo-anoyl, n-C18:0 cyclo) + 2 hydron | cytosol | - | ELIBEJHI_02338 | -
__Ecoli_panGEMs__PSSA181: Phosphatidylserine syntase (n-C18:1) | CDP-1,2-dioctadec-11-enoylglycerol + L-serine => cytidine 5'-monophosphate(2-) + hydron + Phosphatidylserine (dioctadec-11-enoyl, n-C18:1) | cytosol | - | ELIBEJHI_01248 | -
__Ecoli_panGEMs__RNDR2b: Ribonucleoside-diphosphate reductase (GDP) (glutaredoxin) | GDP(3-) + Glutaredoxin (reduced) => dGDP(3-) + Glutaredoxin (oxidized) + H2O | cytosol | - | (ELIBEJHI_03825 and ELIBEJHI_01159 and ELIBEJHI_01158) or (ELIBEJHI_01159 and ELIBEJHI_01158 and ELIBEJHI_03259) or (ELIBEJHI_01159 and ELIBEJHI_01158 and ELIBEJHI_02346) or (ELIBEJHI_01159 and ELIBEJHI_01158 and ELIBEJHI_00186) | -
__Ecoli_panGEMs__PSSA161: Phosphatidylserine syntase (n-C16:1) | CDP-1,2-dihexadec-9-enoylglycerol + L-serine => cytidine 5'-monophosphate(2-) + hydron + Phosphatidylserine (dihexadec-9-enoyl, n-C16:1) | cytosol | - | ELIBEJHI_01248 | -
__Ecoli_panGEMs__PGSA161: Phosphatidylglycerol synthase (n-C16:1) | CDP-1,2-dihexadec-9-enoylglycerol + sn-glycerol 3-phosphate(2-) => cytidine 5'-monophosphate(2-) + hydron + Phosphatidylglycerophosphate (dihexadec-9-enoyl, n-C16:1) | cytosol | - | ELIBEJHI_02053 | -
__Ecoli_panGEMs__PGPP161: Phosphatidylglycerol phosphate phosphatase (n-C16:1) | H2O + Phosphatidylglycerophosphate (dihexadec-9-enoyl, n-C16:1) => Phosphatidylglycerol (dihexadec-9-enoyl, n-C16:1) + phosphate | cytosol | - | ELIBEJHI_04295 or ELIBEJHI_02863 | -
__Ecoli_panGEMs__FDMO4: FMNH2-dependent monooxygenase (butanesulfonate) | butane-1-sulfonate + FMNH2(2-) + dioxygen => butanal + FMN + H2O + hydron + sulfite | cytosol | - | ELIBEJHI_03735 | -
__Ecoli_panGEMs__FE3HOXR2: Fe(III)hydroxamate reductase | 2 Fe(III)hydroxamate + FMNH2(2-) => 2 iron(2+) + 2 Fe(III)hydoxamate, unloaded + FMN + 2 hydron | cytosol | - | - | -
__Ecoli_panGEMs__FDMO6: FMNH2-dependent monooxygenase (sulfoacetate) | FMNH2(2-) + dioxygen + sulfonatoacetate => FMN + glyoxylate + H2O + hydron + sulfite | cytosol | - | ELIBEJHI_03735 | -
__Ecoli_panGEMs__FECRMR2: Ferrichrome reductase | 2 Ferrichrome + FMNH2(2-) => 2 iron(2+) + 2 Ferrichrome minus Fe(III) + FMN + 2 hydron | cytosol | - | - | -
__Ecoli_panGEMs__ARBTNR2: Aerobactin reductase | 2 Aerobactin + FMNH2(2-) => 2 aerobactinate(3-) + 2 iron(2+) + FMN + 2 hydron | cytosol | - | - | -
__Ecoli_panGEMs__FEOXAMR2: Ferroxamine reductase | 2 Generic ferrioxamine-Fe-III + FMNH2(2-) => 2 iron(2+) + 2 Ferroxamine minus Fe(3) + FMN + 2 hydron | cytosol | - | ELIBEJHI_04794 | -
__Ecoli_panGEMs__FEENTERR2: Fe-enterobactin reduction (Fe(III)-unloading) | 2 Fe-enterobactin + FMNH2(2-) => 2 enterobactin + 2 iron(2+) + FMN + 2 hydron | cytosol | - | - | -
__Ecoli_panGEMs__FDMO2: FMNH2-dependent monooxygenase (methanesulfonate) | FMNH2(2-) + methanesulfonate + dioxygen => formaldehyde + FMN + H2O + hydron + sulfite | cytosol | - | ELIBEJHI_03735 | -
__Ecoli_panGEMs__CPGNR2: Coprogen(Fe(III)) reductase | 2 Coprogen + FMNH2(2-) => 2 Coprogen unloaded (no Fe(III)) + 2 iron(2+) + FMN + 2 hydron | cytosol | - | - | -
__Ecoli_panGEMs__DHNPA2r: Dihydroneopterin aldolase reversible | Dihydroneopterin <=> 2-amino-6-(hydroxymethyl)-7,8-dihydropteridin-4-ol + (Z)-1,2-ethenediol | cytosol | - | ELIBEJHI_00756 | -
__Ecoli_panGEMs__CDAPPA120: CDP-Diacylglycerol pyrophostatase (n-C12:0) | CDP-1,2-didodecanoylglycerol + H2O => cytidine 5'-monophosphate(2-) + 2 hydron + 1,2-didodecanoyl-sn-glycerol 3-phosphate | cytosol | - | ELIBEJHI_05243 | -
__Ecoli_panGEMs__PSSA120: Phosphatidylserine syntase (n-C12:0) | CDP-1,2-didodecanoylglycerol + L-serine => cytidine 5'-monophosphate(2-) + hydron + Phosphatidylserine (didodecanoyl, n-C12:0) | cytosol | - | ELIBEJHI_01248 | -
__Ecoli_panGEMs__APG3PAT181: Acyl-phosphate:glycerol-3-phosphate acyltransferase (C18:1) | sn-glycerol 3-phosphate(2-) + Octadecanoyl-phosphate (n-C18:1) => 1-octadec-11-enoyl-sn-glycerol 3-phosphate + hydron + phosphate | cytosol | - | ELIBEJHI_00755 | -
__Ecoli_panGEMs__APH181: Acylphosphatase (C18:1) | H2O + Octadecanoyl-phosphate (n-C18:1) => 2 hydron + oleate + phosphate | cytosol | - | ELIBEJHI_03701 | -
__Ecoli_panGEMs__2AGPGAT181: 2-acyl-glycerophospho-glycerol acyltransferase (n-C18:1) | 2-Acyl-sn-glycero-3-phosphoglycerol (n-C18:1) + ATP(4-) + oleate => adenosine 5'-monophosphate(2-) + Phosphatidylglycerol (dioctadec-11-enoyl, n-C18:1) + diphosphate(3-) | cytosol | - | ELIBEJHI_00993 | -
__Ecoli_panGEMs__2AGPEAT181: 2-acyl-glycerophospho-ethanolamine acyltransferase (n-C18:1) | 2-Acyl-sn-glycero-3-phosphoethanolamine (n-C18:1) + ATP(4-) + oleate => adenosine 5'-monophosphate(2-) + Phosphatidylethanolamine (dioctadec-11-enoyl, n-C18:1) + diphosphate(3-) | cytosol | - | ELIBEJHI_00993 | -
__Ecoli_panGEMs__METSOXR1: L-methionine-S-oxide reductase | L-methionine (S)-S-oxide + Reduced thioredoxin => H2O + L-methionine + Oxidized thioredoxin | cytosol | - | (ELIBEJHI_01251 and ELIBEJHI_04921) or (ELIBEJHI_05389 and ELIBEJHI_04921) or (ELIBEJHI_00240 and ELIBEJHI_01251) or (ELIBEJHI_00240 and ELIBEJHI_05389) | -
__Ecoli_panGEMs__METSOXR2: L-methionine-R-sulfoxide reductase | L-methionine (R)-S-oxide + Reduced thioredoxin => H2O + L-methionine + Oxidized thioredoxin | cytosol | - | (ELIBEJHI_01251 and ELIBEJHI_02217) or (ELIBEJHI_05389 and ELIBEJHI_02217) or (ELIBEJHI_02164 and ELIBEJHI_05389) or (ELIBEJHI_02164 and ELIBEJHI_01251) | -
__Ecoli_panGEMs__RNDR2: Ribonucleoside-diphosphate reductase (GDP) | GDP(3-) + Reduced thioredoxin => dGDP(3-) + H2O + Oxidized thioredoxin | cytosol | - | (ELIBEJHI_05389 and ELIBEJHI_01596 and ELIBEJHI_01595) or (ELIBEJHI_01251 and ELIBEJHI_01596 and ELIBEJHI_01595) | -
__Ecoli_panGEMs__THIORDXi: Hydrogen peroxide reductase (thioredoxin) | hydrogen peroxide + Reduced thioredoxin => 2 H2O + Oxidized thioredoxin | cytosol | - | (ELIBEJHI_05389 and ELIBEJHI_01359) or ELIBEJHI_02288 or (ELIBEJHI_01251 and ELIBEJHI_01359) | -
__Ecoli_panGEMs__DSBDR: DsbD reductase | Fused thiol:disulfide interchange protein (oxidized) + Reduced thioredoxin => Fused thiol:disulfide interchange protein (reduced) + Oxidized thioredoxin | cytosol | - | (ELIBEJHI_01251 and ELIBEJHI_05005) or (ELIBEJHI_05389 and ELIBEJHI_05005) | -
__Ecoli_panGEMs__HEMEOS: Heme O synthase | 2-trans,6-trans-farnesyl diphosphate(3-) + H2O + ferroheme b(2-) => ferroheme o(2-) + diphosphate(3-) | cytosol | - | ELIBEJHI_04284 | -
ICHORS:2: isochorismate synthase | chorismate(2-) => isochorismate(2-) | cytosol | - | ELIBEJHI_04133 | -
__Ecoli_panGEMs__DNMPPA: Dihydroneopterin monophosphate dephosphorylase | 7,8-dihydroneopterin 3'-phosphate(2-) + H2O => Dihydroneopterin + phosphate | cytosol | - | - | -
__Ecoli_panGEMs__DHNPTE: Dihydroneopterin epimerase | Dihydroneopterin <=> 7,8-dihydromonapterin | cytosol | - | ELIBEJHI_00756 | -
__Ecoli_panGEMs__CYANST: Cyanide sulfurtransferase | hydrogen cyanide + Thiosulfate => hydron + sulfite + thiocyanate | cytosol | - | ELIBEJHI_00414 or ELIBEJHI_01168 or ELIBEJHI_01313 | -
__Ecoli_panGEMs__GMAND: GDP-D-mannose dehydratase | GDP-alpha-D-mannose(2-) => Ecoli_panGEMs__gdpofuc_DUP1 + H2O | cytosol | - | ELIBEJHI_01872 | -
__Ecoli_panGEMs__GDMANE: GDP-4-dehydro-6-deoxy-D-mannose epimerase | Ecoli_panGEMs__gdpofuc_DUP1 => GDP-4-dehydro-6-deoxy-alpha-D-mannose(2-) | cytosol | - | ELIBEJHI_01854 | -
GLUN_1: glutaminase | L-glutamine + H2O => L-glutamate(1-) + ammonium | cytosol | - | ELIBEJHI_04227 or ELIBEJHI_02580 | -
__Ecoli_panGEMs__TDPAGTA: DTDP-4-amino-4,6-dideoxy-D-glucose transaminase | dTDP-4-dehydro-6-deoxy-alpha-D-glucose(2-) + L-glutamate(1-) => 2-oxoglutarate(2-) + DTDP-4-amino-4,6-dideoxy-D-galactose | cytosol | - | ELIBEJHI_05379 | -
__Ecoli_panGEMs__ASCBPL: L-ascorbate 6-phosphate lactonase | L-ascorbate-6-phosphate + H2O => 3-dehydro-L-gulonate 6-phosphate + hydron | cytosol | - | ELIBEJHI_04949 | -
PPTHpp: Phosphonate hydrogenase (periplasm) | H2O + hydrogenphosphite => dihydrogen + phosphate | periplasm | - | ELIBEJHI_04333 | -
__Ecoli_panGEMs__CYANSTpp: Cyanide sulfurtransferase (periplasmic) | hydrogen cyanide + Thiosulfate => hydron + sulfite + thiocyanate | periplasm | - | ELIBEJHI_02828 | -
SPODMpp: superoxide dismutase | 2 hydron + 2 superoxide => hydrogen peroxide + dioxygen | periplasm | 1.15.1.1 | ELIBEJHI_02354 | -
__Ecoli_panGEMs__LIPAHT2ex: Core oligosaccharide lipid A:hexadecanoate transferase (n-C16:0) (extracellular membrane) | Core oligosaccharide lipid A + hydron + hexadecanoate => H2O + Hepta-acylated core oligosaccharide lipid A (E. coli) | extracellular space | - | ELIBEJHI_04103 | -
__Ecoli_panGEMs__LIPAHTex: Lipid A:hexadecanoate transferase (n-C16:0) (extracellular membrane) | hydron + hexadecanoate + (Kdo)2-lipid A(6-) (E. coli) => H2O + Hepta-acylated KDO(2)-lipid (A) | extracellular space | - | ELIBEJHI_04103 | -
__Ecoli_panGEMs__ECAP1pp: Enterobacterial common antigen polymerase (periplasm) | 2 alpha-D-FucNAc4-(1->4)-beta-D-ManNAcA-(1->4)-D-GlcNAc-undecaprenyl diphosphate(3-) => (enterobacterial common antigen)x2 undecaprenyl-diphosphate + hydron + ditrans,polycis-undecaprenyl diphosphate(3-) | periplasm | - | ELIBEJHI_05385 and ELIBEJHI_05376 | -
__Ecoli_panGEMs__ECAP2pp: Enterobacterial common antigen polymerase (periplasm) | (enterobacterial common antigen)x2 undecaprenyl-diphosphate + alpha-D-FucNAc4-(1->4)-beta-D-ManNAcA-(1->4)-D-GlcNAc-undecaprenyl diphosphate(3-) => (enterobacterial common antigen)x3 undecaprenyl-diphosphate + hydron + ditrans,polycis-undecaprenyl diphosphate(3-) | periplasm | - | ELIBEJHI_05385 and ELIBEJHI_05376 | -
__Ecoli_panGEMs__ECAP3pp: Enterobacterial common antigen polymerase (periplasm) | (enterobacterial common antigen)x3 undecaprenyl-diphosphate + alpha-D-FucNAc4-(1->4)-beta-D-ManNAcA-(1->4)-D-GlcNAc-undecaprenyl diphosphate(3-) => (enterobacterial common antigen)x4 undecaprenyl-diphosphate + hydron + ditrans,polycis-undecaprenyl diphosphate(3-) | periplasm | - | ELIBEJHI_05385 and ELIBEJHI_05376 | -
__Ecoli_panGEMs__ECA4OALpp: Enterobacterial common antigen (x4) O-antigen ligase (periplasm) | Core oligosaccharide lipid A + (enterobacterial common antigen)x4 undecaprenyl-diphosphate => (enterobacterial common antigen)x4 core oligosaccharide lipid A + hydron + ditrans,polycis-undecaprenyl diphosphate(3-) | periplasm | - | GAP | -
__Ecoli_panGEMs__COLIPAKpp: Lipid A core kinase (periplasm) | Core oligosaccharide lipid A + ditrans,polycis-undecaprenyl diphosphate(3-) => Core oligosaccharide lipid A diphosphate + ditrans,polycis-undecaprenyl phosphate(2-) | periplasm | - | ELIBEJHI_01649 | -
__Ecoli_panGEMs__FE3HOXR3: Fe(III)hydroxamate reductase | 2 Fe(III)hydroxamate + 1,5-dihydroriboflavin => 2 iron(2+) + 2 Fe(III)hydoxamate, unloaded + 2 hydron + riboflavin | cytosol | - | - | -
__Ecoli_panGEMs__FEENTERR3: Fe-enterobactin reduction (Fe(III)-unloading) | 2 Fe-enterobactin + 1,5-dihydroriboflavin => 2 enterobactin + 2 iron(2+) + 2 hydron + riboflavin | cytosol | - | - | -
__Ecoli_panGEMs__LA4NTpp: 4-amino-4-deoxy-L-arabinotransferase (LPS lipid A modification, periplasmic face of membrane)) | Core oligosaccharide lipid A + Undecaprenyl phosphate-4-amino-4-deoxy-L-arabinose => 4-Amino-4-deoxy-L-arabinose modified core oligosaccharide lipid A + ditrans,polycis-undecaprenyl phosphate(2-) | periplasm | - | ELIBEJHI_01567 | -
__Ecoli_panGEMs__AGM4PA: N-Acetyl-D-glucosamine(anhydrous)N-Acetylmuramyl-tetrapeptide amidase | N-Acetyl-D-glucosamine(anhydrous)N-Acetylmuramyl-tetrapeptide + H2O => L-alanine-D-glutamate-meso-2,6-diaminoheptanedioate-D-alanine + N-Acetyl-D-glucosamine(anhydrous)N-Acetylmuramic acid | cytosol | - | ELIBEJHI_04650 | -
__Ecoli_panGEMs__4PCP: Tetrapeptide L,D-carboxypeptidase | L-alanine-D-glutamate-meso-2,6-diaminoheptanedioate-D-alanine + H2O => L-alanine-D-glutamate-meso-2,6-diaminoheptanedioate + D-alanine | cytosol | - | ELIBEJHI_03027 | -
__Ecoli_panGEMs__LADGMDH: L-alanyl-gamma-D-glutamyl-meso-diaminopimelate hydrolase | L-alanine-D-glutamate-meso-2,6-diaminoheptanedioate + H2O => meso-2,6-diaminopimelic acid dizwitterion + L-alanyl-D-glutamate(1-) | cytosol | - | ELIBEJHI_02808 | -
__Ecoli_panGEMs__UM3PL: UDP-N-acetylmuramate:L-alanyl-gamma-D-glutamyl-meso-diaminopimelate ligase | L-alanine-D-glutamate-meso-2,6-diaminoheptanedioate + ATP(4-) + UDP-N-acetyl-alpha-D-muramate(3-) => ADP(3-) + hydron + phosphate + UDP-N-acetyl-alpha-D-muramoyl-L-alanyl-D-gamma-glutamyl-meso-2,6-diaminoheptanedioate(4-) | cytosol | - | ELIBEJHI_04909 | -
__Ecoli_panGEMs__DAAD: D-Amino acid dehydrogenase | D-alanine + FAD + H2O => FADH2(2-) + ammonium + pyruvate | cytosol | - | ELIBEJHI_03030 | -
__Ecoli_panGEMs__UM4PL: UDP-N-acetylmuramate:L-alanyl-gamma-D-glutamyl-meso-diaminopimelate-D-alanine ligase | L-alanine-D-glutamate-meso-2,6-diaminoheptanedioate-D-alanine + ATP(4-) + UDP-N-acetyl-alpha-D-muramate(3-) => ADP(3-) + hydron + phosphate + UDP-N-acetylmuramoyl-L-alanyl-D-gamma-glutamyl-meso-2,6-diaminopimelate-D-alanine | cytosol | - | ELIBEJHI_04909 | -
__Ecoli_panGEMs__UM4PCP: UDP-N-acetylmuramoyl-L-alanyl-D-gamma-glutamyl-meso-2,6-diaminopimelate-D-alanine L,D-carboxypeptidase | H2O + UDP-N-acetylmuramoyl-L-alanyl-D-gamma-glutamyl-meso-2,6-diaminopimelate-D-alanine => D-alanine + UDP-N-acetyl-alpha-D-muramoyl-L-alanyl-D-gamma-glutamyl-meso-2,6-diaminoheptanedioate(4-) | cytosol | - | ELIBEJHI_03027 | -
__Ecoli_panGEMs__AGMH: N-Acetyl-D-glucosamine(anhydrous)N-Acetylmuramyl beta -1,4-N-acetylglucosaminidase | N-Acetyl-D-glucosamine(anhydrous)N-Acetylmuramic acid + H2O => N-acetyl-D-glucosamine + 1,6-anhydro-N-acetyl-beta-muramate | cytosol | - | ELIBEJHI_03217 | -
__Ecoli_panGEMs__DAPAL: 2,3-diaminopropionate amonnia lyase | 2,3-diaminopropionate + H2O => 2 ammonium + pyruvate | cytosol | - | ELIBEJHI_00939 | -
__Ecoli_panGEMs__ARBTNR3: Aerobactin reductase | 2 Aerobactin + 1,5-dihydroriboflavin => 2 aerobactinate(3-) + 2 iron(2+) + 2 hydron + riboflavin | cytosol | - | - | -
__Ecoli_panGEMs__FEOXAMR3: Ferroxamine reductase | 2 Generic ferrioxamine-Fe-III + 1,5-dihydroriboflavin => 2 iron(2+) + 2 Ferroxamine minus Fe(3) + 2 hydron + riboflavin | cytosol | - | ELIBEJHI_04794 | -
__Ecoli_panGEMs__FECRMR3: Ferrichrome reductase | 2 Ferrichrome + 1,5-dihydroriboflavin => 2 iron(2+) + 2 Ferrichrome minus Fe(III) + 2 hydron + riboflavin | cytosol | - | - | -
__Ecoli_panGEMs__CPGNR3: Coprogen(Fe(III)) reductase | 2 Coprogen + 1,5-dihydroriboflavin => 2 Coprogen unloaded (no Fe(III)) + 2 iron(2+) + 2 hydron + riboflavin | cytosol | - | - | -
__Ecoli_panGEMs__AAMYL: Alpha-amylase | 1,4-alpha-D-glucan => Maltohexaose | cytosol | - | ELIBEJHI_02038 | -
__Ecoli_panGEMs__AAMYLpp: Alpha-amylase (periplasm) | 1,4-alpha-D-glucan => Maltohexaose | periplasm | - | ELIBEJHI_00220 | -
__Ecoli_panGEMs__AGM4PCP: N-Acetyl-D-glucosamine(anhydrous)N-Acetylmuramyl-tetrapeptide L,D-carboxypeptidase | N-Acetyl-D-glucosamine(anhydrous)N-Acetylmuramyl-tetrapeptide + H2O => D-alanine + N-Acetyl-D-glucosamine(anhydrous)N-Acetylmuramyl-tripeptide | cytosol | - | ELIBEJHI_03027 | -
__Ecoli_panGEMs__AGM3PA: N-Acetyl-D-glucosamine(anhydrous)N-Acetylmuramyl-tripeptide amidase | N-Acetyl-D-glucosamine(anhydrous)N-Acetylmuramyl-tripeptide + H2O => L-alanine-D-glutamate-meso-2,6-diaminoheptanedioate + N-Acetyl-D-glucosamine(anhydrous)N-Acetylmuramic acid | cytosol | - | ELIBEJHI_04650 | -
__Ecoli_panGEMs__AGM3PH: N-Acetyl-D-glucosamine(anhydrous)N-Acetylmuramyl-tripeptide beta -1,4-N-acetylglucosaminidase | N-Acetyl-D-glucosamine(anhydrous)N-Acetylmuramyl-tripeptide + H2O => N-acetyl-D-glucosamine + 1,6-anhydrous-N-Acetylmuramyl-tripeptide | cytosol | - | ELIBEJHI_03217 | -
__Ecoli_panGEMs__AM3PA: Anhydrous-N-Acetylmuramyl-tripeptide amidase | 1,6-anhydrous-N-Acetylmuramyl-tripeptide + H2O => L-alanine-D-glutamate-meso-2,6-diaminoheptanedioate + 1,6-anhydro-N-acetyl-beta-muramate | cytosol | - | ELIBEJHI_04650 | -
__Ecoli_panGEMs__SELNPS: Selenophosphate synthase | ATP(4-) + H2O + selanide => adenosine 5'-monophosphate(2-) + phosphate + Selenophosphate | cytosol | - | ELIBEJHI_02235 | -
__Ecoli_panGEMs__R08224: selenophosphate:O-phospho-L-seryl-tRNASec selenium transferase | Ecoli_panGEMs__C16638 + H2O + Selenophosphate => 2 phosphate + Ecoli_panGEMs__sectrna | cytosol | - | ELIBEJHI_00206 | -
__Ecoli_panGEMs__UPLA4FNT: Undecaprenyl phosphate-L-Ara4FN transferase | ditrans,polycis-undecaprenyl phosphate(2-) + UDP-4-deoxy-4-formamido-beta-L-arabinopyranose(2-) => Undecaprenyl phosphate-4-amino-4-formyl-L-arabinose + UDP(3-) | cytosol | - | ELIBEJHI_01570 | -
__Ecoli_panGEMs__UPLA4FNF: Undecaprenyl phosphate-L-Ara4FN formylase | H2O + Undecaprenyl phosphate-4-amino-4-formyl-L-arabinose => formate + Undecaprenyl phosphate-4-amino-4-deoxy-L-arabinose | cytosol | - | ELIBEJHI_01568 | -
__Ecoli_panGEMs__HEPT2: Heptosyltransferase II (LPS core synthesis) | ADP-L-glycero-beta-D-manno-heptose(2-) + heptosyl-(KDO)2-lipid A(6-) => ADP(3-) + hydron + Heptosyl-heptosyl-kdo2-lipidA | cytosol | - | ELIBEJHI_00176 | -
__Ecoli_panGEMs__HEPK1: LPS heptose kinase I (LPS core synthesis) | ATP(4-) + Heptosyl-heptosyl-kdo2-lipidA => ADP(3-) + hydron + Phospho-heptosyl-heptosyl-kdo2-lipidA | cytosol | - | ELIBEJHI_00169 | -
__Ecoli_panGEMs__HEPT3: Heptosyltransferase III (LPS core synthesis) | ADP-L-glycero-beta-D-manno-heptose(2-) + Phospho-heptosyl-heptosyl-kdo2-lipidA => ADP(3-) + hydron + Heptosyl-phospho-heptosyl-heptosyl-kdo2-lipidA | cytosol | - | ELIBEJHI_00167 | -
__Ecoli_panGEMs__HEPK2: LPS heptose kinase II (LPS core synthesis) | ATP(4-) + Heptosyl-phospho-heptosyl-heptosyl-kdo2-lipidA => ADP(3-) + hydron + Phospho-heptosyl-phospho-heptosyl-heptosyl-kdo2-lipidA | cytosol | - | GAP | -
__Ecoli_panGEMs__MOAT3C: 3-deoxy-D-manno-octulosonic acid transferase III (LPS core biosynthesis) | CMP-3-deoxy-beta-D-manno-octulosonate(2-) + Phospho-heptosyl-phospho-heptosyl-heptosyl-kdo2-lipidA => cytidine 5'-monophosphate(2-) + hydron + Kdo-phospho-heptosyl-phospho-heptosyl-heptosyl-kdo2-lipidA | cytosol | - | GAP | -
__Ecoli_panGEMs__RHAT1: Rhamnosyltransferase I (LPS core biosynthesis) | dTDP-6-deoxy-beta-L-mannose(2-) + Kdo-phospho-heptosyl-phospho-heptosyl-heptosyl-kdo2-lipidA => dTDP(3-) + hydron + Inner core oligosaccharide lipid A (E coli) | cytosol | - | GAP | -
__Ecoli_panGEMs__GLCTR1: Glucosyltransferase I (LPS core synthesis) | Inner core oligosaccharide lipid A (E coli) + UDP-alpha-D-glucose(2-) => Glucosyl-inner core oligosaccharide lipid A + hydron + UDP(3-) | cytosol | - | ELIBEJHI_00168 | -
__Ecoli_panGEMs__GALT1: Galactosyltransferase I (LPS core synthesis) | Glucosyl-inner core oligosaccharide lipid A + UDP-alpha-D-glucose(2-) => Galactosyl-glucosyl-inner core oligosaccharide lipid A + hydron + UDP(3-) | cytosol | - | GAP | -
__Ecoli_panGEMs__GLCTR2: Glucosyltransferase II (LPS core synthesis) | Galactosyl-glucosyl-inner core oligosaccharide lipid A + UDP-alpha-D-glucose(2-) => Glucosyl-galactosyl-glucosyl-inner core oligosaccharide lipid A + hydron + UDP(3-) | cytosol | - | GAP | -
__Ecoli_panGEMs__GLCTR3: Glucosyltransferase III (LPS core synthesis) | Glucosyl-galactosyl-glucosyl-inner core oligosaccharide lipid A + UDP-alpha-D-glucose(2-) => Glucosyl-glucosyl-galactosyl-glucosyl-inner core oligosaccharide lipid A + hydron + UDP(3-) | cytosol | - | GAP | -
__Ecoli_panGEMs__HEPT4: Heptosyltransferase IV (LPS core synthesis) | ADP-L-glycero-beta-D-manno-heptose(2-) + Glucosyl-glucosyl-galactosyl-glucosyl-inner core oligosaccharide lipid A => ADP(3-) + Core oligosaccharide lipid A + hydron | cytosol | - | GAP | -
ATPM:2: ATP maintenance requirement | ATP(4-) + H2O => ADP(3-) + hydron + phosphate | cytosol | - | ELIBEJHI_04074 or ELIBEJHI_04980 | -
__Ecoli_panGEMs__PRAIS: Phosphoribosylaminoimidazole synthase | ATP(4-) + 2-formamido-N(1)-(5-O-phosphonato-beta-D-ribosyl)acetamidine => ADP(3-) + 5-amino-1-(5-phospho-D-ribosyl)imidazole + 2 hydron + phosphate | cytosol | - | ELIBEJHI_01340 | -
__Ecoli_panGEMs__AIRC2: Phosphoribosylaminoimidazole carboxylase | 5-amino-1-(5-phospho-D-ribosyl)imidazole + ATP(4-) + hydrogencarbonate => 5-carboxylatoamino-1-(5-O-phosphonato-D-ribosyl)imidazole(3-) + ADP(3-) + hydron + phosphate | cytosol | - | ELIBEJHI_04184 | -
__Ecoli_panGEMs__PLIPA1E140pp: Phospholipase A1 (phosphatidylethanolamine, n-C14:0) (periplasm) | H2O + Phosphatidylethanolamine (ditetradecanoyl, n-C14:0) => PE(0:0/14:0) + hydron + tetradecanoate | periplasm | - | ELIBEJHI_05345 | -
__Ecoli_panGEMs__PLIPA1E161pp: Phospholipase A1 (phosphatidylethanolamine, n-C16:1) (periplasm) | H2O + Phosphatidylethanolamine (dihexadec-9enoyl, n-C16:1) => 2-Acyl-sn-glycero-3-phosphoethanolamine (n-C16:1) + hydron + palmitoleate | periplasm | - | ELIBEJHI_05345 | -
__Ecoli_panGEMs__LPLIPAL2G161: Lysophospholipase L2 (2-acylglycerophosphoglycerol, n-C16:1) | 2-Acyl-sn-glycero-3-phosphoglycerol (n-C16:1) + H2O => sn-glycero-3-phosphoglycerol(1-) + hydron + palmitoleate | cytosol | - | ELIBEJHI_05341 | -
__Ecoli_panGEMs__LPLIPAL2G181: Lysophospholipase L2 (2-acylglycerophosphoglycerol, n-C18:1) | 2-Acyl-sn-glycero-3-phosphoglycerol (n-C18:1) + H2O => sn-glycero-3-phosphoglycerol(1-) + hydron + oleate | cytosol | - | ELIBEJHI_05341 | -
__Ecoli_panGEMs__LPLIPAL2E141: Lysophospholipase L2 (2-acylglycerophosphoethanolamine, n-C14:1) | 2-Acyl-sn-glycero-3-phosphoethanolamine (n-C14:1) + H2O => glycerophosphatidylethanolamine + hydron + myristoleate | cytosol | - | ELIBEJHI_05341 | -
__Ecoli_panGEMs__LPLIPAL2E161: Lysophospholipase L2 (2-acylglycerophosphoethanolamine, n-C16:1) | 2-Acyl-sn-glycero-3-phosphoethanolamine (n-C16:1) + H2O => glycerophosphatidylethanolamine + hydron + palmitoleate | cytosol | - | ELIBEJHI_05341 | -
__Ecoli_panGEMs__LPLIPAL2E181: Lysophospholipase L2 (2-acylglycerophosphoethanolamine, n-C18:1) | 2-Acyl-sn-glycero-3-phosphoethanolamine (n-C18:1) + H2O => glycerophosphatidylethanolamine + hydron + oleate | cytosol | - | ELIBEJHI_05341 | -
__Ecoli_panGEMs__LPLIPAL2G180: Lysophospholipase L2 (2-acylglycerophosphoglycerol, n-C18:0) | 2-Acyl-sn-glycero-3-phosphoglycerol (n-C18:0) + H2O => sn-glycero-3-phosphoglycerol(1-) + hydron + octadecanoate | cytosol | - | ELIBEJHI_05341 | -
__Ecoli_panGEMs__LPLIPAL2G141: Lysophospholipase L2 (2-acylglycerophosphoglycerol, n-C14:1) | 2-Acyl-sn-glycero-3-phosphoglycerol (n-C14:1) + H2O => sn-glycero-3-phosphoglycerol(1-) + hydron + myristoleate | cytosol | - | ELIBEJHI_05341 | -
__Ecoli_panGEMs__PLIPA1E120pp: Phospholipase A1 (phosphatidylethanolamine, n-C12:0) (periplasm) | H2O + Phosphatidylethanolamine (didodecanoyl, n-C12:0) => 2-Acyl-sn-glycero-3-phosphoethanolamine (n-C12:0) + dodecanoate + hydron | periplasm | - | ELIBEJHI_05345 | -
__Ecoli_panGEMs__ALPATE160pp: Apolipoprotein N-acyltransferase (phosphatidylethanolamine, periplasm) | Applipoprotein + 1,2-dihexadecanoyl-sn-glycero-3-phosphoethanolamine zwitterion => 2-hexadecanoyl-sn-glycero-3-phosphoethanolamine zwitterion + Lipoprotein | periplasm | - | ELIBEJHI_02322 and ELIBEJHI_04068 | -
__Ecoli_panGEMs__PLIPA1E181pp: Phospholipase A1 (phosphatidylethanolamine, n-C18:1) (periplasm) | H2O + Phosphatidylethanolamine (dioctadec-11-enoyl, n-C18:1) => 2-Acyl-sn-glycero-3-phosphoethanolamine (n-C18:1) + hydron + oleate | periplasm | - | ELIBEJHI_05345 | -
__Ecoli_panGEMs__PGPP140pp: Phosphatidylglycerol phosphate phosphatase (periplasm, n-C14:0) | H2O + Phosphatidylglycerophosphate (ditetradecanoyl, n-C14:0) => Phosphatidylglycerol (ditetradecanoyl, n-C14:0) + phosphate | periplasm | - | ELIBEJHI_04295 or ELIBEJHI_02863 | -
__Ecoli_panGEMs__PLIPA1G140pp: Phospholipase A1 (phosphatidylglycerol, n-C14:0) (periplasm) | H2O + Phosphatidylglycerol (ditetradecanoyl, n-C14:0) => 2-Acyl-sn-glycero-3-phosphoglycerol (n-C14:0) + hydron + tetradecanoate | periplasm | - | ELIBEJHI_05345 | -
__Ecoli_panGEMs__PLIPA2G140pp: Phospholipase A2 (phosphatidylglycerol, n-C14:0) (periplasm) | H2O + Phosphatidylglycerol (ditetradecanoyl, n-C14:0) => 1-tetradecanoyl-sn-glycero-3-phospho-(1'-sn-glycerol)(1-) + hydron + tetradecanoate | periplasm | - | ELIBEJHI_05345 | -
__Ecoli_panGEMs__CLPNS140pp: Cardiolipin synthase (periplasmic, n-C14:0) | 2 Phosphatidylglycerol (ditetradecanoyl, n-C14:0) <=> Cardiolipin (tetratetradecanoyl, n-C14:0) + glycerol | periplasm | - | ELIBEJHI_02962 or ELIBEJHI_03889 | -
__Ecoli_panGEMs__CLPNH140pp: Cardiolipin hydrolase (periplasm, n-C14:0) | Cardiolipin (tetratetradecanoyl, n-C14:0) + H2O => hydron + 1,2-dimyrsitoylphosphatidate(2-) + Phosphatidylglycerol (ditetradecanoyl, n-C14:0) | periplasm | - | - | -
__Ecoli_panGEMs__PLIPA2A140pp: Phospholipase A2 (phosphatidate, n-C14:0) (periplasm) | H2O + 1,2-dimyrsitoylphosphatidate(2-) => 1-tetradecanoyl-sn-glycerol 3-phosphate + hydron + tetradecanoate | periplasm | - | ELIBEJHI_05345 | -
__Ecoli_panGEMs__LPLIPAL1A140pp: Lysophospholipase L1 (2-acylglycerophosphotidate, n-C14:0) (periplasm) | 1-tetradecanoyl-sn-glycerol 3-phosphate + H2O => sn-glycerol 3-phosphate(2-) + hydron + tetradecanoate | periplasm | - | ELIBEJHI_04209 | -
__Ecoli_panGEMs__PLIPA1A140pp: Phospholipase A1 (phosphatidate, n-C14:0) (periplasm) | H2O + 1,2-dimyrsitoylphosphatidate(2-) => 2-tetradecanoyl-sn-glycerol 3-phosphate + tetradecanoate | periplasm | - | ELIBEJHI_05345 | -
__Ecoli_panGEMs__CLPNS180pp: Cardiolipin synthase (periplasmic, n-C18:0) | 2 Phosphatidylglycerol (dioctadecanoyl, n-C18:0) <=> Cardiolipin (tetraoctadecanoyl, n-C18:0) + glycerol | periplasm | - | ELIBEJHI_02962 or ELIBEJHI_03889 | -
__Ecoli_panGEMs__CLPNH180pp: Cardiolipin hydrolase (periplasm, n-C18:0) | Cardiolipin (tetraoctadecanoyl, n-C18:0) + H2O => hydron + 1,2-dioctadecanoyl-sn-glycerol 3-phosphate + Phosphatidylglycerol (dioctadecanoyl, n-C18:0) | periplasm | - | - | -
__Ecoli_panGEMs__PAPA180pp: Phosphatidate phosphatase (periplasmic, n-C18:0) | H2O + 1,2-dioctadecanoyl-sn-glycerol 3-phosphate => 1,2-dioctadecanoyl-sn-glycerol + phosphate | periplasm | - | ELIBEJHI_02863 | -
__Ecoli_panGEMs__PLIPA2A180pp: Phospholipase A2 (phosphatidate, n-C18:0) (periplasm) | H2O + 1,2-dioctadecanoyl-sn-glycerol 3-phosphate => 1-stearoyl-sn-glycero-3-phosphate(2-) + hydron + octadecanoate | periplasm | - | ELIBEJHI_05345 | -
__Ecoli_panGEMs__PLIPA1A180pp: Phospholipase A1 (phosphatidate, n-C18:0) (periplasm) | H2O + 1,2-dioctadecanoyl-sn-glycerol 3-phosphate => 2-octadecanoyl-sn-glycerol 3-phosphate + octadecanoate | periplasm | - | ELIBEJHI_05345 | -
__Ecoli_panGEMs__PLIPA1G180pp: Phospholipase A1 (phosphatidylglycerol, n-C18:0) (periplasm) | H2O + Phosphatidylglycerol (dioctadecanoyl, n-C18:0) => 2-Acyl-sn-glycero-3-phosphoglycerol (n-C18:0) + hydron + octadecanoate | periplasm | - | ELIBEJHI_05345 | -
__Ecoli_panGEMs__PLIPA2G180pp: Phospholipase A2 (phosphatidylglycerol, n-C18:0) (periplasm) | H2O + Phosphatidylglycerol (dioctadecanoyl, n-C18:0) => 1-octadecanoyl-sn-glycero-3-phospho-(1'-sn-glycerol)(1-) + hydron + octadecanoate | periplasm | - | ELIBEJHI_05345 | -
__Ecoli_panGEMs__CLPNS181pp: Cardiolipin synthase (periplasmic, n-C18:1) | 2 Phosphatidylglycerol (dioctadec-11-enoyl, n-C18:1) <=> Cardiolipin (tetraoctadec-11-enoyl, n-C18:1) + glycerol | periplasm | - | ELIBEJHI_02962 or ELIBEJHI_03889 | -
__Ecoli_panGEMs__CLPNH181pp: Cardiolipin hydrolase (periplasm, n-C18:1) | Cardiolipin (tetraoctadec-11-enoyl, n-C18:1) + H2O => hydron + 1,2-dioctadec-11-enoyl-sn-glycerol 3-phosphate + Phosphatidylglycerol (dioctadec-11-enoyl, n-C18:1) | periplasm | - | - | -
__Ecoli_panGEMs__PLIPA1A181pp: Phospholipase A1 (phosphatidate, n-C18:1) (periplasm) | H2O + 1,2-dioctadec-11-enoyl-sn-glycerol 3-phosphate => 2-octadec-11-enoyl-sn-glycerol 3-phosphate + oleate | periplasm | - | ELIBEJHI_05345 | -